Pathway: RNA degradation - Bordetella pertussis Tohama I
KEGG pathway bpe03018
Organism: Bordetella pertussis Tohama I (Prokaryotes > Bacteria > Betaproteobacteria > Bordetella)
The steps and any description are KEGG's general ones. This genome's genes are matched to them by orthology.
Class: Genetic Information Processing > Folding, sorting and degradation

## Genes
  nudH (BP3349): putative Nudix hydrolase [K08311; EC 3.6.1.-]
  rne (BP0475): ribonuclease E [K08300; EC 3.1.26.12]
  eno (BP2386): enolase [K01689; EC 4.2.1.11]
  pnp (BP0795): polyribonucleotide nucleotidyltransferase [K00962; EC 2.7.7.8]
  rhlE (BP0170): putative ATP-dependent RNA helicase [K11927; EC 5.6.2.7]
  BP3395: putative ATP-dependent RNA helicase [K11927; EC 5.6.2.7]
  rnr (BP3526): putative ribonuclease R [K12573; EC 3.1.13.1]
  BP3422: ATP-dependent DNA helicase [K03654; EC 5.6.2.4]
  rho (BP1262): transcription termination factor Rho [K03628]
  dnaK (BP2499): molecular chaperone [K04043]
  cpn60 (BP3495): 60 kDa chaperonin [K04077; EC 5.6.1.7]
  hfq (BP2193): putative RNA-binding regulatory protein [K03666]
  ppk (BP1072): polyphosphate kinase [K00937; EC 2.7.4.1]
  pcnB (BP0239): poly(A) polymerase [K00970; EC 2.7.7.19]
